Calvin-Benson cycle in Arabidopsis thaliana
Subsystem of Model Exported from COBRA Toolbox (emilpaulitz/PCM), a genome-scale metabolic model of Arabidopsis thaliana. It holds 21 reactions and 33 genes.

1. (S)-Malate:NADP+ oxidoreductase(oxaloacetate-decarboxylating), EC 1.1.1.40
   NADP+ + Malate => NADPH + CO2, carbon dioxide + Pyruvate  (chloroplast)
   Genes: NADP-ME4
   Rhea 18253, 18254; KEGG R00216; MetaNetX MNXR101443

2. ATP:pyruvate,phosphate phosphotransferase, EC 2.7.9.1
   Adenosine 5-triphosphate + Orthophosphate + Pyruvate => Diphosphate, Pyrophosphate + Adenosine 5-monophosphate + Phosphoenolpyruvate + H+, proton  (chloroplast)
   Genes: PPDK
   Rhea 10756, 10757; KEGG R00206; MetaNetX MNXR103107

3. (S)-malate:NADP+ oxidoreductase, EC 1.1.1.82
   NADP+ + Malate <=> NADPH + Oxaloacetate + H+, proton  (chloroplast)
   Genes: AT5G58330
   Rhea 10824, 10825; KEGG R00343; MetaNetX MNXR101444

4. L-Aspartate:2-oxoglutarate aminotransferase, EC 2.6.1.1
   alpha-Ketoglutarate, 2-Oxoglutarate + Aspartate <=> Glutamate + Oxaloacetate  (chloroplast)
   Genes: AAT or ASP5
   Rhea 21824, 21825; KEGG R00355; MetaNetX MNXR192556

5. L-alanine:2-oxoglutarate aminotransferase, EC 2.6.1.2
   alpha-Ketoglutarate, 2-Oxoglutarate + L-Alanine <=> Pyruvate + Glutamate  (chloroplast)
   Genes: AlaAT1 or GGT1 or AOAT2 or ALAAT2
   Rhea 19453, 19454; KEGG R00258; MetaNetX MNXR95698

6. phosphate:oxaloacetate carboxy-lyase (adding phosphate;phosphoenolpyruvate-forming), EC 4.1.1.31
   Orthophosphate + Oxaloacetate + H+, proton => H2O, water + CO2, carbon dioxide + Phosphoenolpyruvate  (chloroplast)
   KEGG R00345; MetaNetX MNXR103096
   Note: Imported from aragem model, gpr from Uniprot

7. D-Fructose-1,6-bisphosphate 1-phosphohydrolase, EC 3.1.3.11
   H2O, water + Fructose 1,6-bisphosphate => Orthophosphate + 2 H+, proton + D-Fructose 6-phosphate  (chloroplast)
   Genes: HCEF1
   Rhea 11064, 11065; KEGG R00762; MetaNetX MNXR147046

8. D-glyceraldehyde-3-phosphate:NAD+ oxidoreductase (phosphorylating), EC 1.2.1.12, 1.2.1.59
   NAD+ + Orthophosphate + Glyceraldehyde 3-phosphate <=> NADH + H+, proton + 3-Phospho-D-glyceroyl phosphate  (chloroplast)
   Genes: GAPCP-2 or GAPCP-1
   Rhea 10300, 10301; KEGG R01061; MetaNetX MNXR191943

9. D-glyceraldehyde-3-phosphate:NADP+ oxidoreductase (phosphorylating), EC 1.2.1.13, 1.2.1.59
   NADPH + H+, proton + 3-Phospho-D-glyceroyl phosphate => NADP+ + Orthophosphate + Glyceraldehyde 3-phosphate  (chloroplast)
   Genes: GAPA-2 or GAPA or (GAPA-2 and GAPB) or (GAPA-2 and GAPA) or (GAPB and GAPA)
   Rhea 10296, 10297; KEGG R01063; MetaNetX MNXR191945

10. D-glyceraldehyde-3-phosphate aldose-ketose-isomerase, EC 5.3.1.1
   Glyceraldehyde 3-phosphate <=> Dihydroxyacetone phosphate  (chloroplast)
   Genes: TIM
   Rhea 18585, 18586; KEGG R01015; MetaNetX MNXR146574

11. D-fructose-1,6-bisphosphate D-glyceraldehyde-3-phosphate-lyase (glycerone-phosphate-forming), EC 4.1.2.13
   Fructose 1,6-bisphosphate <=> 4 H+, proton + Dihydroxyacetone phosphate + Glyceraldehyde 3-phosphate  (chloroplast)
   Genes: PDE345 or FBA1 or FBA2
   Rhea 14729, 14730; KEGG R01068; MetaNetX MNXR153519

12. D-Fructose 6-phosphate:D-glyceraldehyde-3-phosphate glycolaldehyde transferase, EC 2.2.1.1
   D-Fructose 6-phosphate + Glyceraldehyde 3-phosphate <=> 2 H+, proton + Xylulose 5-phosphate + Erythrose 4-phosphate  (chloroplast)
   Genes: AT2G45290 or AT3G60750
   Rhea 27626, 27627; KEGG R01067; MetaNetX MNXR106812

13. D-xylulose-5-phosphate:thiamin diphosphate glycolaldehydetransferase;, EC 2.2.1.1
   ThPP, Thiamine pyrophosphate + 2 H+, proton + Xylulose 5-phosphate <=> Glyceraldehyde 3-phosphate + alpha,beta-Dihydroxyethyl-TPP  (chloroplast)
   Genes: AT2G45290 or AT3G60750
   KEGG R06861; MetaNetX MNXR110598

14. D-sedoheptulose-7-phosphate:thiamin diphosphate glycolaldehydetransferase, EC 2.2.1.1
   ThPP, Thiamine pyrophosphate + 2 H+, proton + Sedoheptulose 7-phosphate <=> D-Ribose 5-phosphate + alpha,beta-Dihydroxyethyl-TPP  (chloroplast)
   Genes: AT2G45290 or AT3G60750
   KEGG R06863; MetaNetX MNXR143595

15. D-ribose-5-phosphate aldose-ketose-isomerase, EC 5.3.1.6
   D-Ribose 5-phosphate <=> Ribulose 5-phosphate  (chloroplast)
   Genes: EMB3119 or AT5G44520
   KEGG R01056; MetaNetX MNXR189850

16. Ru5P kinase, EC 2.7.1.19
   Adenosine 5-triphosphate + Ribulose 5-phosphate => Adenosine 5-diphosphate + H+, proton + Ribulose 1,5-bisphosphate  (chloroplast)
   Genes: PRK
   Rhea 19365, 19366; KEGG R01523; MetaNetX MNXR191166

17. ATP:3-phospho-D-glycerate 1-phosphotransferase, EC 2.7.2.3
   Adenosine 5-triphosphate + 3-Phosphoglycerate <=> Adenosine 5-diphosphate + 3-Phospho-D-glyceroyl phosphate  (chloroplast)
   Genes: AT1G56190 or PGK or PGK1
   Rhea 14801, 14802; KEGG R01512; MetaNetX MNXR191159

18. RuBisCO, EC 4.1.1.39
   H2O, water + CO2, carbon dioxide + Ribulose 1,5-bisphosphate => 2 H+, proton + 2 3-Phosphoglycerate + rubisco carboxylation/oxygenation constraint  (chloroplast)
   Genes: (rbcL and RBCS1A) or (rbcL and RBCS3B) or (rbcL and RBCS2B) or (rbcL and RBCS1B)
   Rhea 23124, 23125; KEGG R00024; MetaNetX MNXR191185

19. sedoheptulose 1,7-bisphosphate D-glyceraldehyde-3-phosphate-lyase, EC 4.1.2.13
   Sedoheptulose 1,7-bisphosphate <=> Dihydroxyacetone phosphate + Erythrose 4-phosphate  (chloroplast)
   Genes: PDE345 or FBA1 or FBA2
   Rhea 30167, 30168; KEGG R01829; MetaNetX MNXR146784

20. Sedoheptulose 1,7-bisphosphate 1-phosphohydrolase, EC 3.1.3.11, 3.1.3.37
   H2O, water + Sedoheptulose 1,7-bisphosphate => Orthophosphate + Sedoheptulose 7-phosphate  (chloroplast)
   Genes: SBPASE
   Rhea 17461, 17462; KEGG R01845; MetaNetX MNXR146377

21. (S)-malate:NAD+ oxidoreductase (decarboxylating), EC 1.1.1.38, 1.1.1.39
   NAD+ + Malate => NADH + CO2, carbon dioxide + Pyruvate  (chloroplast)
   Rhea 12653, 12654; KEGG R00214; MetaNetX MNXR101446
   Note: Imported from aragem model, gpr from Uniprot